One subsystem of AGORA 1.03 Clostridium innocuum 2959, a genome-scale metabolic model of Clostridium innocuum 2959: 13 reactions and 3 genes.

1. S-adenosylmethione:2-demthylmenaquinone methyltransferase (menaquinone 8)
   2-Demethylmenaquinone 8 + S-Adenosyl-L-methionine <=> S-Adenosyl-L-homocysteine + H+ + Menaquinone 8  (cytosol)
   Genes: g.32468.CDS.436

2. 2-heptaprenyl-1,4-naphthoquinone methyltransferase (EC 2.1.1.163)
   S-Adenosyl-L-methionine + Demethylphylloquinone <=> S-Adenosyl-L-homocysteine + H+ + phylloquinone  (cytosol)
   Genes: g.32468.CDS.436

3. Chorismate pyruvate lyase, EC 4.1.3.40
   chorismate => 4-hydroxybenzoate + pyruvate  (cytosol)
   Genes: unknown gene

4. Hydroxybenzoate octaprenyltransferase, EC 2.5.1.39
   4-hydroxybenzoate + all-trans-Octaprenyl diphosphate => 3-Octaprenyl-4-hydroxybenzoate + Diphosphate  (cytosol)
   Genes: unknown gene

5. Octaprenyl-hydroxybenzoate decarboxylase, EC 4.1.1.98
   3-Octaprenyl-4-hydroxybenzoate + H+ => 2-Octaprenylphenol + CO2  (cytosol)
   Genes: unknown gene

6. R04987
   2-Octaprenylphenol + H+ + NADPH + O2 => 2-Octaprenyl-6-hydroxyphenol + H2O + NADP+  (cytosol)
   Genes: g.32468.CDS.3395

7. 2-octaprenyl-6-hydroxyphenol methylase, EC 2.1.1.222
   2-Octaprenyl-6-hydroxyphenol + S-Adenosyl-L-methionine => 2-Octaprenyl-6-methoxyphenol + S-Adenosyl-L-homocysteine + H+  (cytosol)
   Genes: unknown gene

8. 2-octaprenyl-6-methoxyphenol hydroxylase (anaerobic)
   2-Octaprenyl-6-methoxyphenol + 2 ATP + 3 H2O + NAD+ => 2-Octaprenyl-6-methoxy-1,4-benzoquinol + 2 ADP + 3 H+ + NADH + 2 phosphate  (cytosol)

9. 2-Octaprenyl-6-methoxy-benzoquinol methylase, EC 2.1.1.201
   2-Octaprenyl-6-methoxy-1,4-benzoquinol + S-Adenosyl-L-methionine => 2-Octaprenyl-3-methyl-6-methoxy- 1,4-benzoquinol + S-Adenosyl-L-homocysteine + H+  (cytosol)

10. 2-Octaprenyl-3-methyl-6-methoxy-1,4-benzoquinol hydroxylase (anaerobic)
   2-Octaprenyl-3-methyl-6-methoxy- 1,4-benzoquinol + 2 ATP + 3 H2O + NAD+ => 2-Octaprenyl-3-methyl-5-hydroxy-6-methoxy-1,4-benzoquinol + 2 ADP + 3 H+ + NADH + 2 phosphate  (cytosol)

11. 3-Dimethylubiquinonol 3-methyltransferase, EC 2.1.1.64
   2-Octaprenyl-3-methyl-5-hydroxy-6-methoxy-1,4-benzoquinol + S-Adenosyl-L-methionine => S-Adenosyl-L-homocysteine + H+ + Ubiquinol-8  (cytosol)

12. 2-Octaprenylphenol hydroxylase
   2-Octaprenylphenol + 0.5 O2 => 2-Octaprenyl-6-hydroxyphenol  (cytosol)
   Genes: 999413.4.peg.3182

13. 2-Octaprenylphenol hydroxylase (anaerobic)
   2-Octaprenylphenol + 2 ATP + 3 H2O + NAD+ => 2-Octaprenyl-6-hydroxyphenol + 2 ADP + 3 H+ + NADH + 2 phosphate  (cytosol)

Genes: g.32468.CDS.436, g.32468.CDS.3395, 999413.4.peg.3182

Subsystem: Ubiquinone and other terpenoid-quinone biosynthesis